Cardiolipin Biosynthesis CL(16:1(9Z)/22:5(7Z,10Z,13Z,16Z,19Z)/16:0/18:1(9Z)) (SMP0288897)

Organism: Mus musculus
Category: Metabolite Pathway / Metabolic

Summary
Cardiolipin (CL) is an important component of the inner mitochondrial membrane where it constitutes about 20% of the total lipid composition. It is essential for the optimal function of numerous enzymes that are involved in mitochondrial energy metabolism (Wikipedia). Cardiolipin biosynthesis occurs mainly in the mitochondria, but there also exists an alternative synthesis route for CDP-diacylglycerol that takes place in the endoplasmic reticulum. This second route may supplement this pathway. All membrane-localized enzymes are coloured dark green in the image. First, dihydroxyacetone phosphate (or glycerone phosphate) from glycolysis is used by the cytosolic enzyme glycerol-3-phosphate dehydrogenase [NAD(+)] to synthesize sn-glycerol 3-phosphate. Second, the mitochondrial outer membrane enzyme glycerol-3-phosphate acyltransferase esterifies an acyl-group to the sn-1 position of sn-glycerol 3-phosphate to form 1-acyl-sn-glycerol 3-phosphate (lysophosphatidic acid or LPA). Third, the enzyme 1-acyl-sn-glycerol-3-phosphate acyltransferase converts LPA into phosphatidic acid (PA or 1,2-diacyl-sn-glycerol 3-phosphate) by esterifying an acyl-group to the sn-2 position of the glycerol backbone. PA is then transferred to the inner mitochondrial membrane to continue cardiolipin synthesis. Fourth, magnesium-dependent phosphatidate cytidylyltransferase catalyzes the conversion of PA into CDP-diacylglycerol. Fifth, CDP-diacylglycerol--glycerol-3-phosphate 3-phosphatidyltransferase synthesizes phosphatidylglycerophosphate (PGP). Sixth, phosphatidylglycerophosphatase and protein-tyrosine phosphatase dephosphorylates PGP to form phosphatidylglycerol (PG). Last, cardiolipin synthase catalyzes the synthesis of cardiolipin by transferring a phosphatidyl group from a second CDP-diacylglycerol to PG. It requires a divalent metal cation cofactor.

Reactions among these elements
1. Dihydroxyacetone phosphate + NADH => Glycerol 3-phosphate + NAD; catalysed by Glycerol-3-phosphate dehydrogenase [NAD(+)], cytoplasmic (Gpd1)
2. LysoPA(16:1(9Z)/0:0) + Clupanodonoyl-CoA => PA(16:1(9Z)/22:5(7Z,10Z,13Z,16Z,19Z)) + Coenzyme A; catalysed by 1-Acyl-sn-glycerol-3-phosphate acyltransferase epsilon (Agpat5)
3. Cytidine triphosphate + PA(16:1(9Z)/22:5(7Z,10Z,13Z,16Z,19Z)) => Pyrophosphate + CDP-DG(16:1(9Z)/22:5(7Z,10Z,13Z,16Z,19Z)); catalysed by Phosphatidate cytidylyltransferase 2 (Cds2)
4. CDP-DG(16:1(9Z)/22:5(7Z,10Z,13Z,16Z,19Z)) + Glycerol 3-phosphate => PGP(16:1(9Z)/22:5(7Z,10Z,13Z,16Z,19Z)) + Cytidine monophosphate; catalysed by CDP-diacylglycerol--glycerol-3-phosphate 3-phosphatidyltransferase, mitochondrial (Pgs1)

Proteins
Glycerol-3-phosphate dehydrogenase [NAD(+)], cytoplasmic (Gpd1, P13707); Glycerol-3-phosphate dehydrogenase [NAD(+)], cytoplasmic (Gpd1, Q5DTS5); 1-Acyl-sn-glycerol-3-phosphate acyltransferase epsilon (Agpat5, Q9D1E8); 1-acyl-sn-glycerol-3-phosphate acyltransferase epsilon (Agpat5, Q8CGN6); Phosphatidate cytidylyltransferase 2 (Cds2, Q99L43); Phosphatidate cytidylyltransferase 2 (Cds2, Q6NSU1); CDP-diacylglycerol--glycerol-3-phosphate 3-phosphatidyltransferase, mitochondrial (Pgs1, Q8BHF7); CDP-diacylglycerol--glycerol-3-phosphate 3-phosphatidyltransferase, mitochondrial (Pgs1, Q8R4R7); Phosphatidylglycerophosphatase and protein-tyrosine phosphatase 1 (Ptpmt1, Q66GT5); Phosphatidylglycerophosphatase and protein-tyrosine phosphatase 1 (Ptpmt1, Q9D622); Glycerol-3-phosphate acyltransferase; Cardiolipin synthase

Genes in the diagram
Gpam, Crls1

Metabolites
CDP-DG(16:0/18:1(9Z)); CDP-DG(16:1(9Z)/22:5(7Z,10Z,13Z,16Z,19Z)); Clupanodonoyl-CoA; Coenzyme A; Cytidine monophosphate; Cytidine triphosphate; Dihydroxyacetone phosphate; Glycerol 3-phosphate; Hydrogen Ion; LysoPA(16:1(9Z)/0:0); NAD; NADH; PA(16:1(9Z)/22:5(7Z,10Z,13Z,16Z,19Z)); PG(16:0/16:0); PGP(16:1(9Z)/22:5(7Z,10Z,13Z,16Z,19Z)); Phosphate; Pyrophosphate; Water

References
PMID 3027100, PMID 3755721, PMID 3015943, PMID 1721057, PMID 16682971, PMID 16141072